488.146 (emmamglass/reconstructor): genome-scale metabolic model of Neisseria mucosa
File 488.146.sbml in the GitHub repository emmamglass/reconstructor.

The model has 1137 reactions, 1240 metabolites and 845 genes. Metabolites by compartment: cytosol 1200, extracellular 40.
The model file names no subsystems; reactions are grouped by the subsystem or pathway that their identifiers have in BiGG, VMH, KEGG or MetaCyc, so a group may be only a fragment of its pathway.

Subsystems (reactions, genes):
- Reactions with no subsystem: 131, 145
- Purine metabolism: 75, 89
- Pyrimidine metabolism: 48, 61
- Fatty acid biosynthesis: 42, 20
- Exchange and demand reactions: 41, 0
- Transport: 37, 0
- Porphyrin and chlorophyll metabolism: 29, 35
- Arginine and proline metabolism: 25, 24
- Cysteine and methionine metabolism: 25, 29
- Glycolysis / Gluconeogenesis: 24, 36
- Glycerophospholipid metabolism: 21, 17
- Aminoacyl-tRNA biosynthesis: 21, 28
- Lipopolysaccharide biosynthesis: 20, 24
- Metabolism of xenobiotics by cytochrome P450: 20, 8
- Ubiquinone and other terpenoid-quinone biosynthesis: 20, 19
- Glycine, serine and threonine metabolism: 19, 25
- Folate biosynthesis: 19, 18
- Phenylalanine, tyrosine and tryptophan biosynthesis: 19, 21
- Alanine, aspartate and glutamate metabolism: 18, 23
- Pentose phosphate pathway: 17, 18
- Valine, leucine and isoleucine biosynthesis: 17, 11
- Valine, leucine and isoleucine degradation: 16, 6
- One carbon pool by folate: 15, 14
- Citrate cycle (TCA cycle): 13, 22
- Nicotinate and nicotinamide metabolism: 13, 21
- Pantothenate and CoA biosynthesis: 13, 14
- Amino sugar and nucleotide sugar metabolism: 13, 15
- Carotenoid biosynthesis: 12, 5
- Pyruvate metabolism: 12, 15
- Terpenoid backbone biosynthesis: 12, 12
- Starch and sucrose metabolism: 12, 14
- Fructose and mannose metabolism: 11, 12
- Nitrogen metabolism: 10, 15
- Lysine biosynthesis: 10, 14
- Histidine metabolism: 10, 13
- Vitamin B6 metabolism: 10, 7
- Riboflavin metabolism: 9, 8
- Methane metabolism: 9, 12
- Glutathione metabolism: 9, 9
- Thiamine metabolism: 9, 10
- Glyoxylate and dicarboxylate metabolism: 8, 20
- Tryptophan metabolism: 8, 10
- Propanoate metabolism: 7, 9
- Peptidoglycan biosynthesis: 7, 16
- Phenylalanine metabolism: 7, 12
- Fatty acid elongation: 7, 1
- Biotin metabolism: 6, 6
- Tyrosine metabolism: 6, 8
- Selenocompound metabolism: 6, 18
- Limonene and pinene degradation: 6, 4
- Streptomycin biosynthesis: 6, 8
- Glycerolipid metabolism: 6, 13
- Glucosinolate biosynthesis: 6, 1
- Drug metabolism - other enzymes: 5, 5
- Chlorocyclohexane and chlorobenzene degradation: 5, 3
- Fatty Acid Degradation: 5, 9
- Cyanoamino acid metabolism: 5, 4
- Toluene degradation: 4, 5
- Sulfur metabolism: 4, 5
- Chloroalkane and chloroalkene degradation: 4, 7
- Drug metabolism - cytochrome P450: 4, 8
- Phenylpropanoid biosynthesis: 4, 4
- Aminobenzoate degradation: 4, 6
- Inositol phosphate metabolism: 4, 2
- Biosynthesis of ansamycins: 4, 3
- Lysine degradation: 4, 3
- beta-Alanine metabolism: 4, 4
- Galactose metabolism: 4, 7
- Ether lipid metabolism: 3, 2
- D-Alanine metabolism: 3, 5
- Taurine and hypotaurine metabolism: 3, 5
- Retinol metabolism: 3, 5
- D-Glutamine and D-glutamate metabolism: 3, 4
- Monoterpenoid biosynthesis: 3, 1
- Pentose and glucuronate interconversions: 3, 3
- Nitrotoluene degradation: 3, 3
- Butanoate metabolism: 3, 2
- alpha-Linolenic acid metabolism: 2, 1
- Fluorobenzoate degradation: 2, 3
- Caprolactam degradation: 2, 3
- Naphthalene degradation: 2, 5
- Carbon fixation in photosynthetic organisms: 2, 2
- Puromycin biosynthesis: 2, 1
- Butirosin and neomycin biosynthesis: 2, 3
- Lipoic acid metabolism: 2, 1
- Benzoate degradation: 2, 2
- molybdenum cofactor biosynthesis: 2, 4
- Styrene degradation: 2, 4
- Arachidonic acid metabolism: 1, 1
- Linoleic acid metabolism: 1, 1
- pyruvate fermentation to acetate and lactate I: 1, 5
- cyanate degradation: 1, 3
- glycerol degradation V: 1, 1
- Cutin, suberine and wax biosynthesis: 1, 1
- C5-Branched dibasic acid metabolism: 1, 2
- S-methyl-5'-thioadenosine degradation III: 1, 1
- Biosynthesis of unsaturated fatty acids: 1, 2
- Insect hormone biosynthesis: 1, 1
- Ascorbate and aldarate metabolism: 1, 1
- superpathway of seleno-compound metabolism: 1, 2
- Biosynthesis of siderophore group nonribosomal peptides: 1, 1
- Sphingolipid metabolism: 1, 1
- Steroid hormone biosynthesis: 1, 1
- unsaturated, even numbered fatty acid beta-oxidation: 1, 1
- superpathway of cytosolic glycolysis (plants), pyruvate dehydrogenase and TCA cycle: 1, 5
- Xylene degradation: 1, 1
- Biosynthesis of type II polyketide backbone: 1, 1
- Novobiocin biosynthesis: 1, 1
- Glycosphingolipid biosynthesis - ganglio series: 1, 2
- Kdo transfer to lipid IVA III (Chlamydia): 1, 3
- N-Glycan biosynthesis: 1, 1
- Zeatin biosynthesis: 1, 1
- enterobacterial common antigen biosynthesis: 1, 1
- Tetracycline biosynthesis: 1, 1
- fatty acid beta-oxidation II (peroxisome): 1, 1
- superpathway of (Kdo)2-lipid A biosynthesis: 1, 1
- Phosphonate and phosphinate metabolism: 1, 1
- L-lysine biosynthesis I: 1, 0
- L-proline biosynthesis II (from arginine): 1, 0
- lovastatin biosynthesis: 1, 0

Biomass reaction Biomass Reaction: 0.4 Protein biosynthesis + 0.15 RNA transcription + 0.05 DNA replication + 0.05 Lipid + 0.2 Cofactor Pool + 20 H2O + 20 ATP => Biomass + 20 ADP + 20 Phosphate